Pathway: Carbon metabolism - Halomonas elongata
KEGG pathway hel01200
Organism: Halomonas elongata (Prokaryotes > Bacteria > other Gammaproteobacteria > Halomonas)
Projected from a reference pathway through KEGG orthologs, so not all of it need apply to this organism.
Class: Pathway map

Glycolysis (Embden-Meyerhof pathway), glucose => pyruvate (module M00001, complete in this genome)
Step 1: alpha-D-Glucose => alpha-D-Glucose 6-phosphate. ATP + alpha-D-Glucose <=> ADP + alpha-D-Glucose 6-phosphate (R01786, EC 2.7.1.2). Catalysed by glucokinase: glk (HELO_3629).
Step 2: alpha-D-Glucose 6-phosphate <=> D-Fructose 6-phosphate (R13199, EC 5.3.1.9). Catalysed by glucose-6-phosphate isomerase: pgi2 (HELO_1718), pgi1 (HELO_4245).
Step 3: D-Fructose 6-phosphate => D-Fructose 1,6-bisphosphate. ATP + D-Fructose 6-phosphate <=> ADP + D-Fructose 1,6-bisphosphate (R00756, EC 2.7.1.11). Catalysed by ATP-dependent phosphofructokinase / diphosphate-dependent phosphofructokinase: pfkA (HELO_2186).
Step 4: D-Fructose 1,6-bisphosphate <=> Glycerone phosphate + D-Glyceraldehyde 3-phosphate (R01068, EC 4.1.2.13). Catalysed by fructose-bisphosphate aldolase, class II: fbaA (HELO_1180); fructose-bisphosphate aldolase, class I: fbaB (HELO_1183).
Step 5: Glycerone phosphate <=> D-Glyceraldehyde 3-phosphate. D-Glyceraldehyde 3-phosphate <=> Glycerone phosphate (R01015, EC 5.3.1.1). Catalysed by triosephosphate isomerase (TIM): tpiA (HELO_4141).
Step 6: D-Glyceraldehyde 3-phosphate <=> 3-Phospho-D-glyceroyl phosphate. D-Glyceraldehyde 3-phosphate + Orthophosphate + NAD+ <=> 3-Phospho-D-glyceroyl phosphate + NADH + H+ (R01061, EC 1.2.1.12). Catalysed by glyceraldehyde 3-phosphate dehydrogenase (phosphorylating): HELO_2214, gapA1 (HELO_4242).
Step 7: 3-Phospho-D-glyceroyl phosphate <=> 3-Phospho-D-glycerate. ATP + 3-Phospho-D-glycerate <=> ADP + 3-Phospho-D-glyceroyl phosphate (R01512, EC 2.7.2.3). Catalysed by phosphoglycerate kinase: pgk (HELO_1181).
Step 8: 3-Phospho-D-glycerate <=> 2-Phospho-D-glycerate. 2-Phospho-D-glycerate <=> 3-Phospho-D-glycerate (R01518, EC 5.4.2.12). Catalysed by 2,3-bisphosphoglycerate-independent phosphoglycerate mutase: gpmI (HELO_1030).
Step 9: 2-Phospho-D-glycerate <=> Phosphoenolpyruvate. 2-Phospho-D-glycerate <=> Phosphoenolpyruvate + H2O (R00658, EC 4.2.1.11). Catalysed by enolase 1/2/3: eno (HELO_3749).
Step 10: Phosphoenolpyruvate => Pyruvate. ATP + Pyruvate <=> ADP + Phosphoenolpyruvate (R00200, EC 2.7.1.40). Catalysed by pyruvate kinase: pykA2 (HELO_1605), pykA1 (HELO_4243).

Citrate cycle (TCA cycle, Krebs cycle) (module M00009, complete in this genome)
Step 1: Acetyl-CoA + Oxaloacetate <=> Citrate. Citrate + CoA <=> Acetyl-CoA + H2O + Oxaloacetate (R00351, EC 2.3.3.1, 2.3.3.5). Catalysed by citrate synthase: gltA (HELO_3117); 2-methylcitrate synthase: prpC (HELO_1741).
Step 2: Citrate => Isocitrate. Citrate <=> cis-Aconitate + H2O (R01325, EC 4.2.1.3). Catalysed by aconitate hydratase: acnA (HELO_3816); aconitate hydratase 2 / 2-methylisocitrate dehydratase: acnB (HELO_2437). Then: Isocitrate <=> cis-Aconitate + H2O (R01900, EC 4.2.1.3). Catalysed by aconitate hydratase: acnA; aconitate hydratase 2 / 2-methylisocitrate dehydratase: acnB. Alternatively: Citrate <=> Isocitrate (R01324, EC 4.2.1.3). Catalysed by aconitate hydratase: acnA; aconitate hydratase 2 / 2-methylisocitrate dehydratase: acnB.
Step 3: Isocitrate => 2-Oxoglutarate. Isocitrate + NADP+ <=> Oxalosuccinate + NADPH + H+ (R01899, EC 1.1.1.42). Catalysed by isocitrate dehydrogenase: icd (HELO_3063), HELO_3252. Then: Oxalosuccinate <=> 2-Oxoglutarate + CO2 (R00268, EC 1.1.1.42). Catalysed by isocitrate dehydrogenase: icd, HELO_3252. Alternatively: Isocitrate + NADP+ <=> 2-Oxoglutarate + CO2 + NADPH + H+ (R00267, EC 1.1.1.42). Catalysed by isocitrate dehydrogenase: icd, HELO_3252.
Step 4: 2-Oxoglutarate + Enzyme N6-(lipoyl)lysine => [Dihydrolipoyllysine-residue succinyltransferase] S-succinyldihydrolipoyllysine. 2-Oxoglutarate + Thiamin diphosphate <=> 3-Carboxy-1-hydroxypropyl-ThPP + CO2 (R00621, EC 1.2.4.2). Catalysed by 2-oxoglutarate dehydrogenase E1 component: sucA (HELO_3112). Then: 3-Carboxy-1-hydroxypropyl-ThPP + Enzyme N6-(lipoyl)lysine <=> [Dihydrolipoyllysine-residue succinyltransferase] S-succinyldihydrolipoyllysine + Thiamin diphosphate (R03316, EC 1.2.4.2). Catalysed by 2-oxoglutarate dehydrogenase E1 component: sucA. Alternatively: 2-Oxoglutarate + Enzyme N6-(lipoyl)lysine <=> [Dihydrolipoyllysine-residue succinyltransferase] S-succinyldihydrolipoyllysine + CO2 (R01700, EC 1.2.4.2). Catalysed by 2-oxoglutarate dehydrogenase E1 component: sucA.
Step 5: [Dihydrolipoyllysine-residue succinyltransferase] S-succinyldihydrolipoyllysine => Succinyl-CoA + Enzyme N6-(dihydrolipoyl)lysine. Succinyl-CoA + Enzyme N6-(dihydrolipoyl)lysine <=> CoA + [Dihydrolipoyllysine-residue succinyltransferase] S-succinyldihydrolipoyllysine (R02570, EC 2.3.1.61). Catalysed by 2-oxoglutarate dehydrogenase E2 component (dihydrolipoamide succinyltransferase): sucB (HELO_3111).
Step 6: Enzyme N6-(dihydrolipoyl)lysine => Enzyme N6-(lipoyl)lysine. Enzyme N6-(dihydrolipoyl)lysine + NAD+ <=> Enzyme N6-(lipoyl)lysine + NADH + H+ (R07618, EC 1.8.1.4). Catalysed by dihydrolipoyl dehydrogenase: lpd (HELO_3110).
Step 7: Succinyl-CoA <=> Succinate. ATP + Succinate + CoA <=> ADP + Orthophosphate + Succinyl-CoA (R00405, EC 6.2.1.5). Catalysed by succinyl-CoA synthetase alpha subunit: sucD (HELO_3108); succinyl-CoA synthetase beta subunit: sucC (HELO_3109).
Step 8: Succinate <=> Fumarate. Quinone + Succinate <=> Hydroquinone + Fumarate (R02164, EC 1.3.5.1). Catalysed by succinate dehydrogenase flavoprotein subunit: sdhA (HELO_3114); succinate dehydrogenase iron-sulfur subunit: sdhB (HELO_3113); succinate dehydrogenase cytochrome b subunit: sdhC (HELO_3116); succinate dehydrogenase membrane anchor subunit: sdhD (HELO_3115).
Step 9: Fumarate <=> (S)-Malate. (S)-Malate <=> Fumarate + H2O (R01082, EC 4.2.1.2). Catalysed by fumarate hydratase, class I: fumA (HELO_2547); fumarate hydratase, class II: fumC (HELO_2298).
Step 10: (S)-Malate <=> Oxaloacetate. (S)-Malate + NAD+ <=> Oxaloacetate + NADH + H+ (R00342, EC 1.1.1.37). Catalysed by malate dehydrogenase: mdh (HELO_1693).

Pentose phosphate pathway, non-oxidative phase, fructose-6P => ribose-5P (module M00007, complete in this genome)
Step 1: D-Fructose 6-phosphate + D-Glyceraldehyde 3-phosphate <=> D-Erythrose 4-phosphate + D-Xylulose 5-phosphate (R01067, EC 2.2.1.1). Catalysed by transketolase: tktA2 (HELO_1184), tktA3 (HELO_1196), tktA1 (HELO_3966), HELO_3973, HELO_3974.
Step 2: D-Erythrose 4-phosphate + D-Fructose 6-phosphate <=> Sedoheptulose 7-phosphate + D-Glyceraldehyde 3-phosphate. Sedoheptulose 7-phosphate + D-Glyceraldehyde 3-phosphate <=> D-Erythrose 4-phosphate + D-Fructose 6-phosphate (R08575, EC 2.2.1.2). Catalysed by transaldolase: talA1 (HELO_1185), talA5 (HELO_2124), talA4 (HELO_2492), talA3 (HELO_3498), talA2 (HELO_3967).
Step 3: Sedoheptulose 7-phosphate + D-Glyceraldehyde 3-phosphate <=> D-Ribose 5-phosphate + D-Xylulose 5-phosphate (R01641, EC 2.2.1.1). Catalysed by transketolase: tktA2, tktA3, tktA1, HELO_3973, HELO_3974.
Step 4: D-Xylulose 5-phosphate <=> D-Ribulose 5-phosphate. D-Ribulose 5-phosphate <=> D-Xylulose 5-phosphate (R01529, EC 5.1.3.1). Catalysed by ribulose-phosphate 3-epimerase: rpe (HELO_3380).
Step 5: D-Ribulose 5-phosphate <=> D-Ribose 5-phosphate. D-Ribose 5-phosphate <=> D-Ribulose 5-phosphate (R01056, EC 5.3.1.6). Catalysed by ribose 5-phosphate isomerase A: rpiA (HELO_1020); ribose 5-phosphate isomerase B: rpiB (HELO_1188).

Methylcitrate cycle (module M00982, complete in this genome)
Step 1: Oxaloacetate + Propanoyl-CoA <=> 2-Methylcitrate. 2-Methylcitrate + CoA <=> Propanoyl-CoA + Oxaloacetate + H2O (R00931, EC 2.3.3.5). Catalysed by 2-methylcitrate synthase: prpC.
Step 2: 2-Methylcitrate => 2-Methyl-trans-aconitate. Reaction R11263. No gene is listed for this step.
Step 3: 2-Methyl-trans-aconitate => (Z)-But-2-ene-1,2,3-tricarboxylate. Reaction R11264. No gene is listed for this step.
Alternative to steps 2-3: 2-Methylcitrate => (Z)-But-2-ene-1,2,3-tricarboxylate. 2-Methylcitrate <=> (Z)-But-2-ene-1,2,3-tricarboxylate + H2O (R04424, EC 4.2.1.79). Catalysed by 2-methylcitrate dehydratase: prpD (HELO_1742).
Step 4: (Z)-But-2-ene-1,2,3-tricarboxylate <=> (2S,3R)-3-Hydroxybutane-1,2,3-tricarboxylate. (2S,3R)-3-Hydroxybutane-1,2,3-tricarboxylate <=> (Z)-But-2-ene-1,2,3-tricarboxylate + H2O (R04425, EC 4.2.1.99). Catalysed by aconitate hydratase 2 / 2-methylisocitrate dehydratase: acnB; aconitate hydratase A / 2-methylisocitrate dehydratase: acnA.
Step 5: (2S,3R)-3-Hydroxybutane-1,2,3-tricarboxylate <=> Succinate. (2S,3R)-3-Hydroxybutane-1,2,3-tricarboxylate <=> Pyruvate + Succinate (R00409, EC 4.1.3.30). Catalysed by isocitrate/methylisocitrate lyase: aceA (HELO_3070); methylisocitrate lyase: prpB (HELO_1740).
Step 6: Succinate <=> Fumarate. Reaction R02164 (sdhA, sdhB, sdhC, sdhD), as in step 8 of module M00009.
Step 7: Fumarate <=> (S)-Malate. Reaction R01082 (fumA, fumC), as in step 9 of module M00009.
Step 8: (S)-Malate <=> Oxaloacetate. Reaction R00342 (mdh), as in step 10 of module M00009.

Glyoxylate cycle (module M00012, complete in this genome)
Step 1: Acetyl-CoA + Oxaloacetate <=> Citrate. Reaction R00351 (gltA, prpC), as in step 1 of module M00009.
Step 2: Citrate => cis-Aconitate. Reaction R01325 (acnA, acnB), as in step 2 of module M00009.
Step 3: cis-Aconitate => Isocitrate. Reaction R01900 (acnA, acnB), as in step 2 of module M00009.
Step 4: Isocitrate => Glyoxylate. Isocitrate <=> Succinate + Glyoxylate (R00479, EC 4.1.3.1). Catalysed by isocitrate/methylisocitrate lyase: aceA.
Step 5: Acetyl-CoA + Glyoxylate <=> (S)-Malate. (S)-Malate + CoA <=> Acetyl-CoA + H2O + Glyoxylate (R00472, EC 2.3.3.9). Catalysed by malate synthase: glcB (HELO_4288).
Step 6: (S)-Malate <=> Oxaloacetate. Reaction R00342 (mdh), as in step 10 of module M00009.

Entner-Doudoroff pathway, glucose-6P => glyceraldehyde-3P + pyruvate (module M00008, complete in this genome)
Step 1: beta-D-Glucose 6-phosphate => D-Glucono-1,5-lactone 6-phosphate. beta-D-Glucose 6-phosphate + NADP+ <=> D-Glucono-1,5-lactone 6-phosphate + NADPH + H+ (R02736, EC 1.1.1.363, 1.1.1.49). Catalysed by glucose-6-phosphate 1-dehydrogenase: zwf (HELO_3637).
Step 2: D-Glucono-1,5-lactone 6-phosphate => 6-Phospho-D-gluconate. D-Glucono-1,5-lactone 6-phosphate + H2O <=> 6-Phospho-D-gluconate (R02035, EC 3.1.1.31). Catalysed by 6-phosphogluconolactonase: pgl (HELO_3636).
Step 3: 6-Phospho-D-gluconate => 2-Dehydro-3-deoxy-6-phospho-D-gluconate. 6-Phospho-D-gluconate <=> 2-Dehydro-3-deoxy-6-phospho-D-gluconate + H2O (R02036, EC 4.2.1.12). Catalysed by phosphogluconate dehydratase: edd (HELO_3628).
Step 4: 2-Dehydro-3-deoxy-6-phospho-D-gluconate <=> D-Glyceraldehyde 3-phosphate + Pyruvate (R05605, EC 4.1.2.14). Catalysed by 2-dehydro-3-deoxyphosphogluconate aldolase / (4S)-4-hydroxy-2-oxoglutarate aldolase: eda (HELO_3635).

Glycine cleavage system (module M00621, complete in this genome)
Step 1: Glycine + Lipoylprotein <=> [Protein]-S8-aminomethyldihydrolipoyllysine + CO2 (R03425, EC 1.4.4.2). Catalysed by glycine cleavage system P protein (glycine dehydrogenase): gcvP (HELO_2526).
Step 2: [Protein]-S8-aminomethyldihydrolipoyllysine + Tetrahydrofolate <=> Dihydrolipoylprotein + 5,10-Methylenetetrahydrofolate + Ammonia (R04125, EC 2.1.2.10). Catalysed by glycine cleavage system T protein (aminomethyltransferase): gcvT (HELO_2529).
Step 3: Dihydrolipoylprotein => Lipoylprotein. Dihydrolipoylprotein + NAD+ <=> Lipoylprotein + NADH + H+ (R03815, EC 1.8.1.4). Catalysed by dihydrolipoyl dehydrogenase: lpd.
Step 4: From the substrate of step 2: Glycine + Tetrahydrofolate => Ammonia + 5,10-Methylenetetrahydrofolate. Glycine + Tetrahydrofolate + NAD+ <=> 5,10-Methylenetetrahydrofolate + Ammonia + CO2 + NADH + H+ (R01221, EC 1.4.1.27). Catalysed by glycine cleavage system P protein (glycine dehydrogenase): gcvP; dihydrolipoyl dehydrogenase: lpd; glycine cleavage system T protein (aminomethyltransferase): gcvT; glycine cleavage system H protein: gcvH (HELO_2527).

Serine biosynthesis, glycerate-3P => serine (module M00020, complete in this genome)
Step 1: 3-Phospho-D-glycerate => 3-Phosphonooxypyruvate. 3-Phospho-D-glycerate + NAD+ <=> 3-Phosphonooxypyruvate + NADH + H+ (R01513, EC 1.1.1.95). Catalysed by D-3-phosphoglycerate dehydrogenase / 2-oxoglutarate reductase: serA (HELO_1081).
Step 2: 3-Phosphonooxypyruvate => O-Phospho-L-serine. O-Phospho-L-serine + 2-Oxoglutarate <=> 3-Phosphonooxypyruvate + L-Glutamate (R04173, EC 2.6.1.52). Catalysed by phosphoserine aminotransferase: serC (HELO_2720).
Step 3: O-Phospho-L-serine => L-Serine. O-Phospho-L-serine + H2O <=> L-Serine + Orthophosphate (R00582, EC 3.1.3.3). Catalysed by phosphoserine phosphatase: serB (HELO_1722).

Reductive pentose phosphate cycle (Calvin cycle) (module M00165, partly present)
Step 1: CO2 + D-Ribulose 1,5-bisphosphate => 3-Phospho-D-glycerate. Reaction R00024. No gene is listed for this step.
Step 2: 3-Phospho-D-glycerate <=> 3-Phospho-D-glyceroyl phosphate. Reaction R01512 (pgk), as in step 7 of module M00001.
Step 3: 3-Phospho-D-glyceroyl phosphate <=> D-Glyceraldehyde 3-phosphate. Reaction R01061 (HELO_2214, gapA1), as in step 6 of module M00001.
Step 4: D-Glyceraldehyde 3-phosphate <=> Glycerone phosphate. Reaction R01015 (tpiA), as in step 5 of module M00001.
Step 5: D-Glyceraldehyde 3-phosphate + Glycerone phosphate <=> D-Fructose 1,6-bisphosphate. Reaction R01068 (fbaA, fbaB), as in step 4 of module M00001.
Step 6: D-Fructose 1,6-bisphosphate => D-Fructose 6-phosphate. Reaction R00762. No gene is listed for this step.
Step 7: D-Fructose 6-phosphate + D-Glyceraldehyde 3-phosphate <=> D-Erythrose 4-phosphate + D-Xylulose 5-phosphate. Reaction R01067 (tktA2, tktA3, tktA1, HELO_3973, HELO_3974), as in step 1 of module M00007.
Step 8: D-Erythrose 4-phosphate + Glycerone phosphate => Sedoheptulose 1,7-bisphosphate. Sedoheptulose 1,7-bisphosphate <=> Glycerone phosphate + D-Erythrose 4-phosphate (R01829, EC 4.1.2.13). Catalysed by fructose-bisphosphate aldolase, class II: fbaA; fructose-bisphosphate aldolase, class I: fbaB.
Step 9: From the product of step 7: D-Erythrose 4-phosphate + D-Fructose 6-phosphate <=> Sedoheptulose 7-phosphate + D-Glyceraldehyde 3-phosphate. Reaction R08575 (talA1, talA5, talA4, talA3, talA2), as in step 2 of module M00007.
Step 10: From the product of step 8: Sedoheptulose 1,7-bisphosphate => Sedoheptulose 7-phosphate. Reaction R01845. No gene is listed for this step.
Step 11: Sedoheptulose 7-phosphate + D-Glyceraldehyde 3-phosphate <=> D-Ribose 5-phosphate + D-Xylulose 5-phosphate. Reaction R01641 (tktA2, tktA3, tktA1, HELO_3973, HELO_3974), as in step 3 of module M00007.
Step 12: D-Ribose 5-phosphate <=> D-Ribulose 5-phosphate. Reaction R01056 (rpiA, rpiB), as in step 5 of module M00007.
Step 13: From the product of step 11: D-Xylulose 5-phosphate <=> D-Ribulose 5-phosphate. Reaction R01529 (rpe), as in step 4 of module M00007.
Step 14: D-Ribulose 5-phosphate => D-Ribulose 1,5-bisphosphate. ATP + D-Ribulose 5-phosphate <=> ADP + D-Ribulose 1,5-bisphosphate (R01523, EC 2.7.1.19). Catalysed by phosphoribulokinase: cbbP (HELO_3500).

Reductive citrate cycle (Arnon-Buchanan cycle) (module M00173, partly present)
Step 1: Acetyl-CoA <=> Pyruvate. Reaction R01196 or R10866. No gene is listed for this step.
Step 2: Pyruvate => Phosphoenolpyruvate. ATP + Pyruvate + H2O <=> AMP + Phosphoenolpyruvate + Orthophosphate (R00199, EC 2.7.9.2). Catalysed by pyruvate, water dikinase: ppsA (HELO_2433).
Step 3: Phosphoenolpyruvate => Oxaloacetate. Orthophosphate + Oxaloacetate <=> H2O + Phosphoenolpyruvate + CO2 (R00345, EC 4.1.1.31). Catalysed by phosphoenolpyruvate carboxylase: ppc (HELO_3010).
Alternative to steps 2-3: Pyruvate => Oxaloacetate. ATP + Pyruvate + HCO3- <=> ADP + Orthophosphate + Oxaloacetate (R00344, EC 6.4.1.1). Catalysed by pyruvate carboxylase subunit A: HELO_2206.
Step 4: Oxaloacetate <=> (S)-Malate. Reaction R00342 (mdh), as in step 10 of module M00009.
Step 5: (S)-Malate <=> Fumarate. Reaction R01082 (fumA, fumC), as in step 9 of module M00009.
Step 6: Fumarate <=> Succinate. Reaction R02164 (sdhA, sdhB, sdhC, sdhD), as in step 8 of module M00009.
Step 7: Succinate <=> Succinyl-CoA. Reaction R00405 (sucD, sucC), as in step 7 of module M00009.
Step 8: Succinyl-CoA <=> 2-Oxoglutarate. Reaction R01197. No gene is listed for this step.
Step 9: 2-Oxoglutarate <=> Isocitrate. Reaction R00267 (icd, HELO_3252), as in step 3 of module M00009.
Step 10: Isocitrate => cis-Aconitate. Reaction R01900 (acnA, acnB), as in step 2 of module M00009.
Step 11: cis-Aconitate => Citrate. Reaction R01325 (acnA, acnB), as in step 2 of module M00009.
Step 12: Citrate => (3S)-Citryl-CoA. Reaction R01322. No gene is listed for this step.
Step 13: (3S)-Citryl-CoA => Oxaloacetate + Acetyl-CoA. Reaction R00354. No gene is listed for this step.

Formaldehyde assimilation, serine pathway (module M00346, partly present)
Step 1: Glycine => L-Serine. 5,10-Methylenetetrahydrofolate + Glycine + H2O <=> Tetrahydrofolate + L-Serine (R00945, EC 2.1.2.1). Catalysed by glycine hydroxymethyltransferase: glyA2 (HELO_3449), glyA1 (HELO_3598).
Step 2: L-Serine => Hydroxypyruvate. Reaction R00588. No gene is listed for this step.
Step 3: Hydroxypyruvate => D-Glycerate. D-Glycerate + NAD+ <=> Hydroxypyruvate + NADH + H+ (R01388, EC 1.1.1.29). Catalysed by glycerate dehydrogenase: HELO_2556.
Step 4: D-Glycerate => 2-Phospho-D-glycerate. D-Glycerate + ATP <=> 2-Phospho-D-glycerate + ADP (R08572, EC 2.7.1.165). Catalysed by glycerate 2-kinase: gckA (HELO_1604).
Step 5: 2-Phospho-D-glycerate <=> Phosphoenolpyruvate. Reaction R00658 (eno), as in step 9 of module M00001.
Step 6: Phosphoenolpyruvate => Oxaloacetate. Reaction R00345 (ppc), as in step 3 of module M00173.
Step 7: Oxaloacetate <=> (S)-Malate. Reaction R00342 (mdh), as in step 10 of module M00009.
Step 8: (S)-Malate => L-Malyl-CoA. Reaction R01256. No gene is listed for this step.
Step 9: L-Malyl-CoA <=> Glyoxylate. Reaction R00473. No gene is listed for this step.
Step 10: Glyoxylate => Glycine. Reaction R00588. No gene is listed for this step.

Further reactions
Acetyl-CoA => Malonyl-CoA. ATP + Acetyl-CoA + HCO3- <=> ADP + Orthophosphate + Malonyl-CoA (R00742, EC 6.4.1.2). Catalysed by acetyl-CoA carboxylase, biotin carboxylase subunit: accC (HELO_2180); acetyl-CoA carboxylase carboxyl transferase subunit alpha: accA (HELO_3788); acetyl-CoA carboxylase carboxyl transferase subunit beta: accD (HELO_2240); acetyl-CoA carboxylase biotin carboxyl carrier protein: accB (HELO_2181).
3-Hydroxypropionyl-CoA => Propenoyl-CoA. 3-Hydroxypropionyl-CoA <=> Propenoyl-CoA + H2O (R03045, EC 4.2.1.17). Catalysed by 3-hydroxyacyl-CoA dehydrogenase / enoyl-CoA hydratase / 3-hydroxybutyryl-CoA epimerase / enoyl-CoA isomerase: fadB (HELO_1758).
Crotonoyl-CoA <=> (S)-3-Hydroxybutanoyl-CoA. (S)-3-Hydroxybutanoyl-CoA <=> Crotonoyl-CoA + H2O (R03026, EC 4.2.1.150, 4.2.1.17). Catalysed by short-chain-enoyl-CoA hydratase: crt (HELO_3138); 3-hydroxyacyl-CoA dehydrogenase / enoyl-CoA hydratase / 3-hydroxybutyryl-CoA epimerase / enoyl-CoA isomerase: fadB.
(S)-3-Hydroxybutanoyl-CoA <=> Acetoacetyl-CoA. (S)-3-Hydroxybutanoyl-CoA + NAD+ <=> Acetoacetyl-CoA + NADH + H+ (R01975, EC 1.1.1.35). Catalysed by 3-hydroxyacyl-CoA dehydrogenase / enoyl-CoA hydratase / 3-hydroxybutyryl-CoA epimerase / enoyl-CoA isomerase: fadB.
Acetoacetyl-CoA <=> Acetyl-CoA. 2 Acetyl-CoA <=> CoA + Acetoacetyl-CoA (R00238, EC 2.3.1.9). Catalysed by acetyl-CoA C-acetyltransferase: thlA (HELO_2140), HELO_3947, phbA (HELO_4131).
Acetoacetyl-CoA <=> (R)-3-Hydroxybutanoyl-CoA. (R)-3-Hydroxybutanoyl-CoA + NADP+ <=> Acetoacetyl-CoA + NADPH + H+ (R01977, EC 1.1.1.36). Catalysed by acetoacetyl-CoA reductase: phbB (HELO_3876).
beta-D-Glucose 6-phosphate => D-Glucono-1,5-lactone 6-phosphate. beta-D-Glucose 6-phosphate + NAD+ <=> D-Glucono-1,5-lactone 6-phosphate + NADH + H+ (R10907, EC 1.1.1.363). Catalysed by glucose-6-phosphate 1-dehydrogenase: zwf.
(S)-Malate <=> Pyruvate. (S)-Malate + NAD+ <=> Pyruvate + CO2 + NADH + H+ (R00214, EC 1.1.1.38). Catalysed by malate dehydrogenase (oxaloacetate-decarboxylating): maeA (HELO_3817).
Acetate => Acetyl-CoA. ATP + Acetate + CoA <=> AMP + Diphosphate + Acetyl-CoA (R00235, EC 6.2.1.1). Catalysed by acetyl-CoA synthetase: HELO_2142, acsA (HELO_3563).
Formate + Tetrahydrofolate => 10-Formyltetrahydrofolate. Tetrahydrofolate + Formate + ATP <=> ADP + Orthophosphate + 10-Formyltetrahydrofolate (R00943, EC 6.3.4.3). Catalysed by formate--tetrahydrofolate ligase: fhs (HELO_2461).
10-Formyltetrahydrofolate => 5,10-Methenyltetrahydrofolate. 5,10-Methenyltetrahydrofolate + H2O <=> 10-Formyltetrahydrofolate + H+ (R01655, EC 3.5.4.9). Catalysed by methylenetetrahydrofolate dehydrogenase (NADP+) / methenyltetrahydrofolate cyclohydrolase: folD (HELO_2344).
5,10-Methenyltetrahydrofolate => 5,10-Methylenetetrahydrofolate. 5,10-Methylenetetrahydrofolate + NADP+ <=> 5,10-Methenyltetrahydrofolate + NADPH (R01220, EC 1.5.1.5). Catalysed by methylenetetrahydrofolate dehydrogenase (NADP+) / methenyltetrahydrofolate cyclohydrolase: folD.
5,10-Methylenetetrahydrofolate => 5-Methyltetrahydrofolate. 5-Methyltetrahydrofolate + NAD+ <=> 5,10-Methylenetetrahydrofolate + NADH + H+ (R07168, EC 1.5.1.54). Catalysed by methylenetetrahydrofolate reductase (NADH): metF (HELO_1204), HELO_2353.
3-Oxopropanoate => Acetyl-CoA. 3-Oxopropanoate + CoA + NAD+ <=> Acetyl-CoA + CO2 + NADH + H+ (R00705, EC 1.2.1.18, 1.2.1.27). Catalysed by malonate-semialdehyde dehydrogenase (acetylating) / methylmalonate-semialdehyde dehydrogenase: mmsA2 (HELO_1292), mmsA1 (HELO_1515), mmsA3 (HELO_4230).
3-Oxopropanoate => Acetyl-CoA. 3-Oxopropanoate + CoA + NADP+ <=> Acetyl-CoA + CO2 + NADPH + H+ (R00706, EC 1.2.1.18). Catalysed by malonate-semialdehyde dehydrogenase (acetylating) / methylmalonate-semialdehyde dehydrogenase: mmsA2, mmsA1, mmsA3.
Oxaloacetate => Phosphoenolpyruvate. ATP + Oxaloacetate <=> ADP + Phosphoenolpyruvate + CO2 (R00341, EC 4.1.1.49). Catalysed by phosphoenolpyruvate carboxykinase (ATP): pckA (HELO_1685).
(S)-Malate <=> Pyruvate + CO2. (S)-Malate + NADP+ <=> Pyruvate + CO2 + NADPH + H+ (R00216, EC 1.1.1.40). Catalysed by malate dehydrogenase (oxaloacetate-decarboxylating)(NADP+): maeB (HELO_3763).
L-Serine => O-Acetyl-L-serine. L-Serine + Acetyl-CoA <=> O-Acetyl-L-serine + CoA (R00586, EC 2.3.1.30). Catalysed by serine O-acetyltransferase: cysE (HELO_1395).
D-Ribose 5-phosphate <=> 5-Phospho-alpha-D-ribose 1-diphosphate. ATP + D-Ribose 5-phosphate <=> AMP + 5-Phospho-alpha-D-ribose 1-diphosphate (R01049, EC 2.7.6.1). Catalysed by ribose-phosphate pyrophosphokinase: prs (HELO_1877).
Pyruvate => Acetyl-CoA. Pyruvate + CoA + NAD+ <=> Acetyl-CoA + CO2 + NADH + H+ (R00209, EC 1.2.1.104). Catalysed by pyruvate dehydrogenase E1 component: aceE (HELO_3572); dihydrolipoyl dehydrogenase: lpd; pyruvate dehydrogenase E2 component (dihydrolipoyllysine-residue acetyltransferase): aceF (HELO_3571).
Succinate semialdehyde <=> 4-Hydroxybutanoic acid. 4-Hydroxybutanoic acid + NAD+ <=> Succinate semialdehyde + NADH + H+ (R01644, EC 1.1.1.61). Catalysed by 4-hydroxybutyrate dehydrogenase: HELO_1042.
Crotonoyl-CoA => Butanoyl-CoA. Butanoyl-CoA + NAD+ <=> Crotonoyl-CoA + NADH + H+ (R01171, EC 1.3.1.44). Catalysed by enoyl-[acyl-carrier protein] reductase / trans-2-enoyl-CoA reductase (NAD+): fabV (HELO_1411).
2-Oxoglutarate => Succinyl-CoA. 2-Oxoglutarate + CoA + NAD+ <=> Succinyl-CoA + CO2 + NADH + H+ (R08549, EC 1.2.1.105). Catalysed by 2-oxoglutarate dehydrogenase E1 component: sucA; dihydrolipoyl dehydrogenase: lpd; 2-oxoglutarate dehydrogenase E2 component (dihydrolipoamide succinyltransferase): sucB.
alpha-D-Glucose 6-phosphate <=> beta-D-Fructose 6-phosphate (R02740, EC 5.3.1.9). Catalysed by glucose-6-phosphate isomerase: pgi2, pgi1.
L-Serine => Ammonia + Pyruvate. L-Serine <=> Pyruvate + Ammonia (R00220, EC 4.3.1.17, 4.3.1.19). Catalysed by L-serine dehydratase: sdaA (HELO_3468); threonine dehydratase: ilvA (HELO_1021), tdcB (HELO_3251), eutB (HELO_3660).
Ammonia => Carbamoyl phosphate. ATP + Ammonia + HCO3- <=> ADP + Carbamoyl phosphate + H2O (R00150, EC 2.7.2.2). Catalysed by carbamate kinase: arcC (HELO_2674).
Formate => CO2. Formate + NAD+ <=> H+ + CO2 + NADH (R00519, EC 1.17.1.9). Catalysed by formate dehydrogenase major subunit: HELO_1897; formate dehydrogenase iron-sulfur subunit: HELO_1898; formate dehydrogenase subunit delta: HELO_1895; formate dehydrogenase subunit gamma: HELO_1899.
D-Gluconic acid => 6-Phospho-D-gluconate. ATP + D-Gluconic acid <=> ADP + 6-Phospho-D-gluconate (R01737, EC 2.7.1.12). Catalysed by gluconokinase: gntK (HELO_1782).
Formaldehyde => Formate. S-Formylglutathione + H2O <=> Formate + Glutathione (R00527, EC 3.1.2.12). Catalysed by S-formylglutathione hydrolase: yeiG (HELO_3465).
Formaldehyde => Formate. Formaldehyde + NAD+ + H2O <=> Formate + NADH + H+ (R00604, EC 1.2.1.46). Catalysed by glutathione-independent formaldehyde dehydrogenase: fdhA (HELO_3454).
Formaldehyde => Formate. S-(Hydroxymethyl)glutathione + NAD+ <=> S-Formylglutathione + NADH + H+ (R06983, EC 1.1.1.284). Catalysed by S-(hydroxymethyl)glutathione dehydrogenase / alcohol dehydrogenase: frmA (HELO_3466).
D-Glucono-1,5-lactone => D-Gluconic acid. D-Glucono-1,5-lactone + H2O <=> D-Gluconic acid (R01519, EC 3.1.1.17). Catalysed by gluconolactonase: gnl (HELO_1553).

Modules complete in this genome
Serine biosynthesis, glycerate-3P => serine (M00020)
Citrate cycle, first carbon oxidation, oxaloacetate => 2-oxoglutarate (M00010)
Citrate cycle, second carbon oxidation, 2-oxoglutarate => oxaloacetate (M00011)
Glyoxylate cycle (M00012)
Glycolysis, core module involving three-carbon compounds (M00002)
PRPP biosynthesis, ribose-5P => PRPP (M00005)
Glycolysis (Embden-Meyerhof pathway), glucose => pyruvate (M00001)
Pentose phosphate pathway, non-oxidative phase, fructose-6P => ribose-5P (M00007)
Entner-Doudoroff pathway, glucose-6P => glyceraldehyde-3P + pyruvate (M00008)
Citrate cycle (TCA cycle, Krebs cycle) (M00009)
Glycine cleavage system (M00621)
CAM (Crassulacean acid metabolism), dark (M00168)
Pyruvate oxidation, pyruvate => acetyl-CoA (M00307)
Methylcitrate cycle (M00982)
